One subsystem of AGORA2 Bacteroides fragilis CL03T00C08, a genome-scale metabolic model of Bacteroides fragilis CL03T00C08, version 2.01: 19 reactions and 25 genes.

1. O3-Acetyl-L-serine acetate-lyase (adding 3,4-dihydroxypyridin-1-yl)
   3,4-Dihydroxypyridine + O-Acetyl-L-serine <-> 3-(3,4-Dihydroxypyridin-1-yl)-L-alanine + Acetate + 2 H+  (cytosol)
   Genes: HMPREF1066_RS02835

2. aspartate kinase, irreversible
   L-aspartate + ATP -> 4-Phospho-L-aspartate + ADP  (cytosol)
   Genes: 997878.3.2808.peg or 997878.3.550.peg or 997878.3.585.peg

3. aspartate-semialdehyde dehydrogenase, EC 1.2.1.11
   L-Aspartate 4-semialdehyde + NADP+ + phosphate <-> 4-Phospho-L-aspartate + H+ + NADPH  (cytosol)
   Genes: 997878.3.429_2.peg
   MetaNetX MNXR832

4. Choline sulfate sulfohydrolase, EC 3.1.6.6
   Choline sulfate + H2O -> Choline + H+ + sulfate  (cytosol)
   Genes: HMPREF1066_RS20470
   MetaNetX MNXR1156

5. choline dehydrogenase, EC 1.1.1.-, 1.1.1.1
   Choline + NAD+ -> betaine aldehyde + H+ + NADH  (cytosol)
   Genes: WP_005788268.1
   Rhea 33054; KEGG R08557; MetaNetX MNXR96697

6. glycerate dehydrogenase, EC 1.1.1.29
   H+ + 3-hydroxypyruvate + NADH <-> D-glycerate + NAD+  (cytosol)
   Genes: WP_005786931.1
   MetaNetX MNXR2769

7. homoserine dehydrogenase (NADH), EC 1.1.1.3
   L-homoserine + NAD+ <-> L-Aspartate 4-semialdehyde + H+ + NADH  (cytosol)
   Genes: 997878.3.585_1.peg
   MetaNetX MNXR3044

8. homoserine dehydrogenase (NADPH), EC 1.1.1.3
   L-homoserine + NADP+ <-> L-Aspartate 4-semialdehyde + H+ + NADPH  (cytosol)
   Genes: 997878.3.585.peg
   MetaNetX MNXR3045

9. 3-Phospho-D-glycerateNAD+ 2-oxidoreductase, EC 1.1.1.95
   3-Phospho-D-glycerate + NAD+ <-> 3-phosphonatooxypyruvate(3-) + H+ + NADH  (cytosol)
   Genes: 997878.3.2057.peg
   MetaNetX MNXR4184

10. Phosphoserine Transaminase, EC 2.6.1.52
   3-phosphonatooxypyruvate(3-) + L-glutamate -> 2-Oxoglutarate + O-Phospho-L-serine  (cytosol)
   Genes: 997878.3.2056_2.peg
   Rhea 14332; KEGG R04173; MetaNetX MNXR103225

11. Phosphoserine Phosphatase (L-Serine), EC 3.1.3.3
   H2O + O-Phospho-L-serine -> phosphate + L-serine  (cytosol)
   Genes: 997878.3.2326_4.peg
   Rhea 21211; KEGG R00582; MetaNetX MNXR103260

12. Glycine Hydroxymethyltransferase, Reversible, EC 2.1.2.1
   L-serine + 5,6,7,8-Tetrahydrofolate <-> Glycine + H2O + 5,10-Methylenetetrahydrofolate  (cytosol)
   Genes: 997878.3.2235.peg
   Rhea 15484; KEGG R00945; MetaNetX MNXR100142

13. glycine-cleavage complex, EC 1.4.4.2
   Glycine + H+ + Lipoylprotein -> S-Aminomethyldihydrolipoylprotein + CO2  (cytosol)
   Genes: HMPREF1066_RS11620
   MetaNetX MNXR55549

14. glycine cleavage complex, EC 2.1.2.10
   S-Aminomethyldihydrolipoylprotein + 5,6,7,8-Tetrahydrofolate -> Dihydrolipolprotein + 5,10-Methylenetetrahydrofolate + Ammonium  (cytosol)
   Genes: (HMPREF1066_RS14590 and HMPREF1066_RS02215) or (WP_005783840.1 or HMPREF1066_RS20015)
   MetaNetX MNXR82977

15. glycine-cleavage complex, EC 1.8.1.4
   Dihydrolipolprotein + NAD+ -> H+ + Lipoylprotein + NADH  (cytosol)
   Genes: (HMPREF1066_RS20665 or WP_005786461.1) or (HMPREF1066_RS02215 and HMPREF1066_RS11620) or (unknown gene and HMPREF1066_RS02215 and unknown gene)
   MetaNetX MNXR2572

16. glycine C-acetyltransferase, EC 2.3.1.29
   Acetyl-CoA + Glycine <-> L-2-amino-3-oxobutanoic acid + CoA  (cytosol)
   Genes: 997878.3.2364_5.peg or 997878.3.2787_4.peg
   MetaNetX MNXR69171

17. Threonine Aldolase, EC 4.1.2.5
   L-threonine <-> Acetaldehyde + Glycine  (cytosol)
   Genes: 997878.3.3322.peg
   MetaNetX MNXR5055

18. Threonine Synthase, EC 4.2.3.1
   H2O + O-phosphonato-L-homoserine(2-) -> phosphate + L-threonine  (cytosol)
   Genes: 997878.3.587.peg
   KEGG R01466; MetaNetX MNXR104846

19. L-threonine dehydrogenase, EC 1.1.1.103
   NAD+ + L-threonine -> L-2-amino-3-oxobutanoic acid + H+ + NADH  (cytosol)
   Genes: 997878.3.2786.peg
   MetaNetX MNXR69968

Subsystem: Glycine, serine, alanine, and threonine metabolism